Lysine biosynthesis in Lactobacillus delbrueckii subsp. bulgaricus (strain ATCC BAA-365)
Subsystem of Path2Models BMID000000141606, a genome-scale metabolic model of Lactobacillus delbrueckii subsp. bulgaricus (strain ATCC BAA-365). It holds 8 reactions and 8 genes.
The model assigns no subsystems; reactions are grouped by the KEGG pathway of their KEGG reaction, so a group may be only a fragment of its pathway. Arrows are two-way because the pipeline did not curate directions.

reaction | equation | compartment | EC | gene rule | PMID
ATP:L-aspartate 4-phosphotransferase | ATP + L-aspartate(1-) <=> 4-phosphonato-L-aspartic acid(2-) + ADP | intracellular | 2.7.2.4 | LBUL_1258 | -
L-Aspartate-4-semialdehyde:NADP+ oxidoreductase (phosphorylating) | H(+) + 4-phosphonato-L-aspartic acid(2-) + NADPH <=> L-aspartate 4-semialdehyde + NADP(+) + phosphate | intracellular | 1.2.1.11 | LBUL_1257 | -
L-Homoserine:NAD+ oxidoreductase | H(+) + NADH(2-) + L-aspartate 4-semialdehyde <=> L-homoserine zwitterion + NAD(+) | intracellular | 1.1.1.3 | LBUL_1259 | -
L-homoserine:NADP+ oxidoreductase | H(+) + L-aspartate 4-semialdehyde + NADPH <=> L-homoserine zwitterion + NADP(+) | intracellular | 1.1.1.3 | LBUL_1259 | -
UDP-N-acetylmuramoyl-L-alanyl-D-glutamyl-meso-2,6-diaminoheptanedioate:D-alanyl-D-alanine ligase(ADP-forming) | H(+) + UDP-N-acetylmuramoyl-L-alanyl-D-glutamyl-6-carboxy-L-lysyl-D-alanyl-D-alanine + ADP + phosphate <=> UDP-N-acetylmuramoyl-L-alanyl-D-gamma-glutamyl-meso-2,6-diaminoheptanedioate(4-) + ATP + D-alanyl-D-alanine | intracellular | 6.3.2.10, 6.3.2.15 | LBUL_0312 | -
UDP-N-acetylmuramoyl-L-alanyl-D-glutamate:(L)-meso-2,6-diaminoheptanedioate gamma-ligase (ADP-forming) | H(+) + UDP-N-acetylmuramoyl-L-alanyl-D-gamma-glutamyl-meso-2,6-diaminoheptanedioate(4-) + ADP + phosphate <=> ATP + meso-2,6-diaminopimelic acid dizwitterion + UDP-N-acetylmuramoyl-L-alanyl-D-glutamate(4-) | intracellular | 6.3.2.13 | LBUL_0631 or LBUL_1891 | -
meso-2,6-diaminoheptanedioate carboxy-lyase (L-lysine-forming) | H(+) + meso-2,6-diaminopimelic acid dizwitterion <=> CO(2) + L-lysinium(1+) | intracellular | 4.1.1.20 | LBUL_1181 | -
R04467 | (S)-2-acetamido-6-oxopimelate(2-) + L-glutamate <=> N-acetyl-LL-2,6-diaminopimelate(1-) + 2-oxoglutarate | intracellular | 2.6.1.- | LBUL_1180 | -

Genes: LBUL_1258, LBUL_1257, LBUL_1259, LBUL_0312, LBUL_1180, LBUL_1181, LBUL_0631, LBUL_1891